flavin biosynthesis I (bacteria and plants) in an organism or community that the file does not name
Subsystem of bin_015 (David-Lee86/min-com-choc), a genome-scale metabolic model of an organism or community that the file does not name. It holds 9 reactions and 5 genes.

reaction | equation | compartment | EC | gene rule | PMID
DIOHBUTANONEPSYN-RXN: 3,4-Dihydroxy-2-butanone 4-phosphate synthase | D-ribulose 5-phosphate → H+ + formate + 1-deoxy-L-glycero-tetrulose 4-phosphate | cytosol | - | bin_015_contig1_20167_21507_+ | -
LUMAZINESYN-RXN: 6,7-Dimethyl-8-(1-D-ribityl)lumazine:6,7-dimethyl-8-(1-D-ribityl) | 5-amino-6-(D-ribitylamino)uracil + 1-deoxy-L-glycero-tetrulose 4-phosphate → H+ + 6,7-dimethyl-8-(1-D-ribityl)lumazine + phosphate + 2 H2O | cytosol | - | bin_015_contig1_21646_21963_+ | -
RIBOFLAVIN-SYN-RXN: 6,7-Dimethyl-8-(1-D-ribityl)lumazine:6,7-dimethyl-8-(1-D-ribityl) | H+ + 2 6,7-dimethyl-8-(1-D-ribityl)lumazine → 5-amino-6-(D-ribitylamino)uracil + riboflavin | cytosol | - | bin_015_contig1_19970_20182_+ | -
RIBOFLAVINKIN-RXN: ATP:riboflavin 5'-phosphotransferase | ATP + riboflavin → FMN + ADP + H+ | cytosol | - | bin_015_contig4_177531_178688_+ | -
FADSYN-RXN: ATP:FMN adenylyltransferase | FMN + ATP + H+ ⇌ FAD + diphosphate | cytosol | - | bin_015_contig4_177531_178688_+ | -
GTP-CYCLOHYDRO-II-RXN: GTP 7,8-8,9-dihydrolase (pyrophosphate-forming) | 4 H2O + GTP → 3 H+ + 2 phosphate + 2,5-diamino-6-(5-phospho-D-ribosylamino)pyrimidin-4(3H)-one + formate | cytosol | - | bin_015_contig1_20167_21507_+ | -
RIBOFLAVINSYNDEAM-RXN: 2,5-Diamino-6-hydroxy-4-(5-phosphoribosylamino)-pyrimidine | H+ + H2O + 2,5-diamino-6-(5-phospho-D-ribosylamino)pyrimidin-4(3H)-one → 5-amino-6-(5-phospho-D-ribosylamino)uracil + ammonium | cytosol | - | bin_015_contig1_18580_19944_+ | -
RIBOFLAVINSYNREDUC-RXN: 5-amino-6-(5-phosphoribitylamino)uracil:NADP+ 1'-oxidoreductase | 5-amino-6-(5-phospho-D-ribosylamino)uracil + NADPH + H+ → 5-amino-6-(5-phospho-D-ribitylamino)uracil + NADP+ | cytosol | - | bin_015_contig1_18580_19944_+ | -
RIBOPHOSPHAT-RXN: pyrimidine phosphatase | 5-amino-6-(5-phospho-D-ribitylamino)uracil + H2O → 5-amino-6-(D-ribitylamino)uracil + phosphate | cytosol | - | - | -

Genes: bin_015_contig4_177531_178688_+, bin_015_contig1_21646_21963_+, bin_015_contig1_20167_21507_+, bin_015_contig1_19970_20182_+, bin_015_contig1_18580_19944_+